Transport in Fannyhessea vaginae
Subsystem of 82135.84 (emmamglass/bacterialvaginosis_interactions), a genome-scale metabolic model of Fannyhessea vaginae. It holds 61 reactions.
The model file names no subsystems; reactions are grouped by the subsystem or pathway that their identifiers have in BiGG, VMH, KEGG or MetaCyc, so a group may be only a fragment of its pathway.

1. Dipeptide transport (ala-his) (rxn30265_c)
   L-ala-L-his [extracellular] ⇌ L-ala-L-his [cytosol]

2. sulfate transport exchange via proton symport (rxn10604_c)
   H+ [extracellular] + Sulfite [extracellular] ⇌ H+ [cytosol] + Sulfite [cytosol]

3. TRANS-RXN0-480.cp (rxn29220_c)
   Selenocysteine [extracellular] ⇌ Selenocysteine [cytosol]

4. magnesium transport in/out via permease (no H+) (rxn05616_c), EC 1.A.35.-.-
   Mg [extracellular] ⇌ Mg [cytosol]

5. 3-methyl-2-oxobutanoate transport, diffusion, mitochondrial (rxn09799_c)
   3-Methyl-2-oxobutanoate [extracellular] ⇌ 3-Methyl-2-oxobutanoate [cytosol]

6. Trans-Rxnbwi-115630.Ce.Maizeexp.Udp-N-Acetyl-D-Glucosamine_Udp-N-Acetyl-D-Glucosamine (rxn29913_c)
   UDP-N-acetylglucosamine [extracellular] ⇌ UDP-N-acetylglucosamine [cytosol]

7. Dipeptide transport (ala-thr) (rxn30271_c)
   L-ala-L-thr [extracellular] ⇌ L-ala-L-thr [cytosol]

8. Dipeptide transport (met-ala) (rxn30281_c)
   L-met-L-ala [extracellular] ⇌ L-met-L-ala [cytosol]

9. Tetrathionate Reductase (rxn13752_c)
   Tetrathionate [extracellular] + methymenaquinol 7 [extracellular] ⇌ methylmenaquinone 7 [cytosol] + 2 H2S2O3 [cytosol]

10. Sulfite Reductase (methylmenaquinone) (rxn13746_c)
   Sulfite [extracellular] + 3 methymenaquinol 7 [extracellular] ⇌ 3 H2O [cytosol] + H2S [cytosol] + 3 methylmenaquinone 7 [cytosol]

11. Co(III) Reductase: S. oneidensis (rxn13679_c)
   methymenaquinol 7 [extracellular] + 2 Co3+ [extracellular] ⇌ 2 H+ [cytosol] + 2 Co2+ [cytosol] + methylmenaquinone 7 [cytosol]

12. cobalt (Co+2) transport via diffusion (extracellular to periplasm) (rxn08241_c)
   Co2+ [extracellular] ⇌ Co2+ [cytosol]

13. Fe (III) Reductase (methylmenaquinone 7: 2H per 2 e-) (rxn13703_c)
   2 fe3 [extracellular] + methymenaquinol 7 [extracellular] ⇌ 2 H+ [cytosol] + 2 Fe2+ [cytosol] + methylmenaquinone 7 [cytosol]

14. LalaDgluMdapDala (pentapeptide) transport via diffusion (extracellular to periplasm) (rxn08009_c)
   L-alanine-D-glutamate-meso-2,6-diaminoheptanedioate-D-alanine [extracellular] ⇌ L-alanine-D-glutamate-meso-2,6-diaminoheptanedioate-D-alanine [cytosol]

15. JM_Cre_733 (rxn34088_c)
   Oxaloacetate [extracellular] + Citrate [extracellular] + H+ [extracellular] ⇌ Citrate [cytosol] + Oxaloacetate [cytosol] + H+ [cytosol]

16. Dicarboxylate/tricarboxylate carrier (oaa:akg) (rxn34517_c)
   2-Oxoglutarate [extracellular] + Oxaloacetate [extracellular] ⇌ 2-Oxoglutarate [cytosol] + Oxaloacetate [cytosol]

17. 3-Methyl-2-oxopentanoate transport, diffusion, mitochondrial (rxn09798_c)
   3MOP [extracellular] ⇌ 3MOP [cytosol]

18. fatty acid peroxisomal transport via ABC system (rxn09851_c)
   Tetradecenoyl-CoA [extracellular] + H2O [extracellular] + ATP [cytosol] ⇌ Tetradecenoyl-CoA [cytosol] + ADP [cytosol] + Phosphate [cytosol] + H+ [cytosol]

19. 5,10-Methylenetetrahydrofolate transport, diffusion, mitochondrial (rxn09737_c)
   5-10-Methylenetetrahydrofolate [extracellular] ⇌ 5-10-Methylenetetrahydrofolate [cytosol]

20. manganese transport in via permease (no H+) (rxn08947_c)
   Mn2+ [extracellular] ⇌ Mn2+ [cytosol]

21. farnesyl diphosphate transport (mitochondrial) (rxn13290_c)
   Farnesyldiphosphate [extracellular] ⇌ Farnesyldiphosphate [cytosol]

22. TRANS-RXN0-479.cp (rxn29219_c)
   Selenite [extracellular] + H2O [extracellular] + ATP [cytosol] ⇌ ADP [cytosol] + Phosphate [cytosol] + H+ [cytosol] + Selenite [cytosol]

23. Selenite transport via diffusion (rxn34529_c)
   Selenite [extracellular] ⇌ Selenite [cytosol]

24. Chloride/Proton Antiport (rxn08233_c)
   2 Cl- [extracellular] + H+ [extracellular] ⇌ 2 Cl- [cytosol] + H+ [cytosol]

25. all-trans-Octaprenyl diphosphate (rxn09732_c)
   Farnesylfarnesylgeraniol [extracellular] ⇌ Farnesylfarnesylgeraniol [cytosol]

26. D-alanyl-D-alanine (DalaDala) transport via diffusion (extracellular to periplasm) (rxn08099_c)
   Ala-Ala [extracellular] ⇌ Ala-Ala [cytosol]

27. - (rxn32282_c)
   Malonyl-CoA [extracellular] ⇌ Malonyl-CoA [cytosol]

28. Dipeptide transport (ala-leu) (rxn30267_c)
   L-ala-L-leu [extracellular] ⇌ L-ala-L-leu [cytosol]

29. Thiamine Diphosphate Transport (Plastidial Membrane) (rxn32561_c)
   TPP [extracellular] ⇌ TPP [cytosol]

30. Fructoselysine transport via proton symport (periplasm) (rxn08533_c)
   fructoselysine [extracellular] + H+ [extracellular] ⇌ fructoselysine [cytosol] + H+ [cytosol]

31. fructoselysine transporter via diffusion (extracellular) (rxn08534_c)
   fructoselysine [extracellular] ⇌ fructoselysine [cytosol]

32. fatty acid peroxisomal transport (rxn09842_c)
   tetracosanoate [extracellular] ⇌ tetracosanoate [cytosol]

33. L-Prolinylglycine transport via diffusion (extracellular to periplasm) (rxn09190_c)
   L-Prolinylglycine [extracellular] ⇌ L-Prolinylglycine [cytosol]

34. sphinganine 1-phosphate endoplasmic reticular transport (rxn13396_c)
   Sphinganine 1-phosphate [extracellular] ⇌ Sphinganine 1-phosphate [cytosol]

35. squalene endoplamic reticular transport (rxn09639_c)
   Supraene [extracellular] ⇌ Supraene [cytosol]

36. glycerophoglycerol transport via diffusion (extracellular to periplasm) (rxn08562_c)
   Glycerophosphoglycerol [extracellular] ⇌ Glycerophosphoglycerol [cytosol]

37. Intracellular_FADH2_transport (rxn32642_c)
   FADH2 [extracellular] ⇌ FADH2 [cytosol]

38. Transport of dethiobiotin, mitochondrial (rxn13121_c)
   Dethiobiotin [extracellular] ⇌ Dethiobiotin [cytosol]

39. dAMP transport via diffusion (extracellular to periplasm) (rxn08303_c)
   dAMP [extracellular] ⇌ dAMP [cytosol]

40. L-cystine transport via ABC system (rxn10415_c), EC 3.A.1.3.-
   L-Cystine [extracellular] + H2O [extracellular] + ATP [cytosol] → ADP [cytosol] + Phosphate [cytosol] + H+ [cytosol] + L-Cystine [cytosol]

41. Oxaloacetate Decarboxylase (na pump) (rxn30509_c)
   Oxaloacetate [extracellular] + H+ [extracellular] + 2 Na+ [extracellular] ⇌ CO2 [cytosol] + Pyruvate [cytosol] + 2 Na+ [cytosol]

42. calcium efflux  via ABC system (rxn05513_c), EC 3.6.3.-, 3.6.3.8, 7.2.2.h
   H2O [extracellular] + ATP [cytosol] + Ca2+ [extracellular] ⇌ ADP [cytosol] + Phosphate [cytosol] + Ca2+ [cytosol] + H+ [cytosol]

43. Dipeptide transport (ala-gln) (rxn30269_c)
   L-ala-L-gln [extracellular] ⇌ L-ala-L-gln [cytosol]

44. Cotransport of L-serine and H+ (rxn42988_c)
   2 L-Serine [extracellular] + 2 H+ [extracellular] ⇌ 2 L-Serine [cytosol] + 2 H+ [cytosol]

45. Cotransport of L-leucine and H+ (rxn46214_c)
   2 H+ [extracellular] + 2 L-Leucine [extracellular] ⇌ 2 H+ [cytosol] + 2 L-Leucine [cytosol]

46. Trans-Rxnbwi-115637.Ce.Maizeexp.Thr_Thr (rxn05300_c)
   H+ [extracellular] + L-Threonine [extracellular] ⇌ H+ [cytosol] + L-Threonine [cytosol]

47. Trans-Rxnbwi-115637.Ce.Maizeexp.Asn_Asn (rxn05508_c)
   H+ [extracellular] + L-Asparagine [extracellular] ⇌ H+ [cytosol] + L-Asparagine [cytosol]

48. Cotransport of L-cysteine and H+ (rxn47074_c)
   2 H+ [extracellular] + 2 L-Cysteine [extracellular] ⇌ 2 H+ [cytosol] + 2 L-Cysteine [cytosol]

49. Cotransport of L-histidine and H+ (rxn44825_c)
   2 H+ [extracellular] + 2 L-Histidine [extracellular] ⇌ 2 H+ [cytosol] + 2 L-Histidine [cytosol]

50. L-Valine Transport In Via Sodium Symport (rxn05242_c)
   L-Valine [extracellular] + Na+ [extracellular] ⇌ L-Valine [cytosol] + Na+ [cytosol]

51. D-Glucose Transport Via Pep:Pyr Pts (rxn05226_c)
   D-Glucose [extracellular] + Phosphoenolpyruvate [cytosol] → Pyruvate [cytosol] + D-glucose-6-phosphate [cytosol]

52. Trans-Rxnbwi-115637.Ce.Maizeexp.Tyr_Tyr (rxn05301_c), EC 2.A.3.1.-
   L-Tyrosine [extracellular] + H+ [extracellular] ⇌ H+ [cytosol] + L-Tyrosine [cytosol]

53. Trans-Rxnbwi-115637.Ce.Maizeexp.Trp_Trp (rxn05663_c), EC 2.A.3.1.-
   L-Tryptophan [extracellular] + H+ [extracellular] ⇌ L-Tryptophan [cytosol] + H+ [cytosol]

54. - (rxn32502_c)
   L-Glutamate [extracellular] + L-Proline [extracellular] ⇌ L-Glutamate [cytosol] + L-Proline [cytosol]

55. Cotransport of L-methionine and H+ (rxn47471_c)
   2 L-Methionine [extracellular] + 2 H+ [extracellular] ⇌ 2 L-Methionine [cytosol] + 2 H+ [cytosol]

56. Cotransport of L-glycine and H+ (rxn42058_c)
   2 Glycine [extracellular] + 2 H+ [extracellular] ⇌ 2 Glycine [cytosol] + 2 H+ [cytosol]

57. Trans-Rxnbwi-115637.Ce.Maizeexp.Ile_Ile (rxn05244_c)
   H+ [extracellular] + L-Isoleucine [extracellular] ⇌ H+ [cytosol] + L-Isoleucine [cytosol]

58. Cotransport of L-phenylalanine and H+ (rxn40745_c)
   2 L-Phenylalanine [extracellular] + 2 H+ [extracellular] ⇌ 2 L-Phenylalanine [cytosol] + 2 H+ [cytosol]

59. Atp Phosphohydrolase (Polar-Amino-Acid-Importing) (rxn05151_c), EC 3.6.3.21
   L-Lysine [extracellular] + H2O [extracellular] + ATP [cytosol] → ADP [cytosol] + Phosphate [cytosol] + L-Lysine [cytosol] + H+ [cytosol]

60. sodium independent glutamine/arginine exchange (rxn27379_c)
   L-Arginine [extracellular] + L-Glutamine [extracellular] ⇌ L-Arginine [cytosol] + L-Glutamine [cytosol]

61. Cotransport of L-alanine and H+ (rxn47859_c)
   2 L-Alanine [extracellular] + 2 H+ [extracellular] ⇌ 2 L-Alanine [cytosol] + 2 H+ [cytosol]